A KEGG organism pathway
Organism: Clostridium botulinum E3 (Prokaryotes > Bacteria > Clostridia > Clostridium)
Derived from the reference map by orthology, which does not show that the pathway is active here.

[Reaction sequence 1]
(1) D-Fructose 6-phosphate + D-Glyceraldehyde 3-phosphate <=> D-Erythrose 4-phosphate + D-Xylulose 5-phosphate (R01067, EC 2.2.1.1). Catalysed by transketolase: CLH_1496, CLH_1497, CLH_3106, CLH_3107, CLH_3323, CLH_3324.
(2) D-Erythrose 4-phosphate + D-Fructose 6-phosphate <=> Sedoheptulose 7-phosphate + D-Glyceraldehyde 3-phosphate. Sedoheptulose 7-phosphate + D-Glyceraldehyde 3-phosphate <=> D-Erythrose 4-phosphate + D-Fructose 6-phosphate (R08575, EC 2.2.1.2). Catalysed by transaldolase: CLH_1499.
(3) Sedoheptulose 7-phosphate + D-Glyceraldehyde 3-phosphate <=> D-Ribose 5-phosphate + D-Xylulose 5-phosphate (R01641, EC 2.2.1.1). Catalysed by transketolase: CLH_1496, CLH_1497, CLH_3106, CLH_3107, CLH_3323, CLH_3324.
(4) D-Xylulose 5-phosphate <=> D-Ribulose 5-phosphate. D-Ribulose 5-phosphate <=> D-Xylulose 5-phosphate (R01529, EC 5.1.3.1). Catalysed by ribulose-phosphate 3-epimerase: rpe (CLH_1174).
(5) D-Ribulose 5-phosphate <=> D-Ribose 5-phosphate. D-Ribose 5-phosphate <=> D-Ribulose 5-phosphate (R01056, EC 5.3.1.6). Catalysed by ribose 5-phosphate isomerase B: rpiB (CLH_0478).

[Reaction sequence 2 (genes listed for only part of it)]
(1) beta-D-Glucose 6-phosphate => D-Glucono-1,5-lactone 6-phosphate. Reaction R02736 or R10907. No gene is listed for this step.
(2) D-Glucono-1,5-lactone 6-phosphate => 6-Phospho-D-gluconate. D-Glucono-1,5-lactone 6-phosphate + H2O <=> 6-Phospho-D-gluconate (R02035, EC 3.1.1.31). Catalysed by 6-phosphogluconolactonase: CLH_2656.
(3) 6-Phospho-D-gluconate => D-Ribulose 5-phosphate. Reaction R01528 or R10221. No gene is listed for this step.
(4) D-Ribulose 5-phosphate <=> D-Xylulose 5-phosphate. Reaction R01529 (rpe), as in step 4 of reaction sequence 1.
(5) From the product of step 3: D-Ribulose 5-phosphate <=> D-Ribose 5-phosphate. Reaction R01056 (rpiB), as in step 5 of reaction sequence 1.
(6) D-Ribose 5-phosphate + D-Xylulose 5-phosphate <=> Sedoheptulose 7-phosphate + D-Glyceraldehyde 3-phosphate. Reaction R01641 (CLH_1496, CLH_1497, CLH_3106, CLH_3107, CLH_3323, CLH_3324), as in step 3 of reaction sequence 1.
(7) Sedoheptulose 7-phosphate + D-Glyceraldehyde 3-phosphate <=> D-Erythrose 4-phosphate + D-Fructose 6-phosphate. Reaction R08575 (CLH_1499), as in step 2 of reaction sequence 1.
(8) D-Erythrose 4-phosphate + D-Xylulose 5-phosphate <=> D-Fructose 6-phosphate + D-Glyceraldehyde 3-phosphate. Reaction R01067 (CLH_1496, CLH_1497, CLH_3106, CLH_3107, CLH_3323, CLH_3324), as in step 1 of reaction sequence 1.
(9) D-Fructose 6-phosphate <=> alpha-D-Glucose 6-phosphate. alpha-D-Glucose 6-phosphate <=> D-Fructose 6-phosphate (R13199, EC 5.3.1.9). Catalysed by glucose-6-phosphate isomerase: pgi (CLH_0389).
(10) alpha-D-Glucose 6-phosphate <=> beta-D-Glucose 6-phosphate (R02739, EC 5.3.1.9). Catalysed by glucose-6-phosphate isomerase: pgi.

[Reaction sequence 3 (genes listed for only part of it)]
(1) D-Ribulose 5-phosphate + Formaldehyde <=> D-arabino-Hex-3-ulose 6-phosphate. Reaction R05338. No gene is listed for this step.
(2) D-arabino-Hex-3-ulose 6-phosphate <=> D-Fructose 6-phosphate. Reaction R05339. No gene is listed for this step.
(3) D-Fructose 6-phosphate => D-Fructose 1,6-bisphosphate. ATP + D-Fructose 6-phosphate <=> ADP + D-Fructose 1,6-bisphosphate (R00756, EC 2.7.1.11). Catalysed by 6-phosphofructokinase 1: pfkA (CLH_3087); ATP-dependent phosphofructokinase / diphosphate-dependent phosphofructokinase: CLH_0735.
(4) D-Fructose 1,6-bisphosphate <=> D-Glyceraldehyde 3-phosphate. D-Fructose 1,6-bisphosphate <=> Glycerone phosphate + D-Glyceraldehyde 3-phosphate (R01068, EC 4.1.2.13). Catalysed by fructose-bisphosphate aldolase, class II: CLH_1252, fba (CLH_2864).

[Further reactions]
- D-Ribose 5-phosphate <=> 5-Phospho-alpha-D-ribose 1-diphosphate. ATP + D-Ribose 5-phosphate <=> AMP + 5-Phospho-alpha-D-ribose 1-diphosphate (R01049, EC 2.7.6.1). Catalysed by ribose-phosphate pyrophosphokinase: prs (CLH_0141), CLH_2023.
- D-Fructose 6-phosphate <=> D-Fructose 1,6-bisphosphate. Diphosphate + D-Fructose 6-phosphate <=> Orthophosphate + D-Fructose 1,6-bisphosphate (R00764, EC 2.7.1.90). Catalysed by ATP-dependent phosphofructokinase / diphosphate-dependent phosphofructokinase: CLH_0735.
- D-Fructose 1,6-bisphosphate => D-Fructose 6-phosphate. D-Fructose 1,6-bisphosphate + H2O <=> D-Fructose 6-phosphate + Orthophosphate (R00762, EC 3.1.3.11). Catalysed by fructose-1,6-bisphosphatase III: fbp (CLH_2300).
- alpha-D-Glucose 6-phosphate <=> beta-D-Fructose 6-phosphate (R02740, EC 5.3.1.9). Catalysed by glucose-6-phosphate isomerase: pgi.
- D-Ribose <=> D-Ribose 5-phosphate. ATP + D-Ribose <=> ADP + D-Ribose 5-phosphate (R01051, EC 2.7.1.15). Catalysed by ribokinase: rbsK (CLH_1439).
- alpha-D-Ribose 1-phosphate <=> D-Ribose 5-phosphate (R01057, EC 5.4.2.2, 5.4.2.7). Catalysed by phosphoglucomutase: CLH_2229; phosphopentomutase: deoB (CLH_1495).
- 2-Deoxy-D-ribose 1-phosphate <=> 2-Deoxy-D-ribose 5-phosphate (R02749, EC 5.4.2.7). Catalysed by phosphopentomutase: deoB.
- 2-Deoxy-D-ribose 5-phosphate <=> D-Glyceraldehyde 3-phosphate. 2-Deoxy-D-ribose 5-phosphate <=> D-Glyceraldehyde 3-phosphate + Acetaldehyde (R01066, EC 4.1.2.4). Catalysed by deoxyribose-phosphate aldolase: deoC (CLH_0702).
- Deoxyribose <=> 2-Deoxy-D-ribose 5-phosphate. 2-Deoxy-D-ribose 5-phosphate + ADP <=> Deoxyribose + ATP (R02750, EC 2.7.1.15). Catalysed by ribokinase: rbsK.

This pathway is Pentose phosphate pathway - Clostridium botulinum E3.
KEGG pathway cbt00030
Class: Metabolism > Carbohydrate metabolism

[Modules complete in this genome]
- PRPP biosynthesis, ribose-5P => PRPP (M00005)
- Pentose phosphate pathway, non-oxidative phase, fructose-6P => ribose-5P (M00007)
